# Metabolic pathways - Ehrlichia chaffeensis Osceola (part 3 of 3)
KEGG pathway echs01100
Organism: Ehrlichia chaffeensis Osceola (Prokaryotes > Bacteria > Alphaproteobacteria > Ehrlichia)
Genes are placed on KEGG's reference pathway by orthology. The organism may not use every step.
Only part of this genome's gene assignments is listed here.

[Further reactions]
Propanoyl-CoA <=> (S)-Methylmalonyl-CoA. ATP + Propanoyl-CoA + HCO3- <=> ADP + Orthophosphate + (S)-Methylmalonyl-CoA (R01859, EC 6.4.1.3). Catalysed by propionyl-CoA carboxylase alpha subunit: pccA (ECHOSC_0430); propionyl-CoA carboxylase beta subunit: ECHOSC_0531.
L-Methionine <=> S-Adenosyl-L-methionine. Orthophosphate + Diphosphate + S-Adenosyl-L-methionine <=> ATP + L-Methionine + H2O (R00177, EC 2.5.1.6). Catalysed by S-adenosylmethionine synthetase: metK (ECHOSC_0014).
Glycine <=> L-Serine. 5,10-Methylenetetrahydrofolate + Glycine + H2O <=> Tetrahydrofolate + L-Serine (R00945, EC 2.1.2.1). Catalysed by glycine hydroxymethyltransferase: ECHOSC_0269.
2-Phosphoglycolate <=> Glycolate. 2-Phosphoglycolate + H2O <=> Glycolate + Orthophosphate (R01334, EC 3.1.3.18). Catalysed by phosphoglycolate phosphatase: ECHOSC_0289.
Glycine <=> Ammonia. Glycine + Tetrahydrofolate + NAD+ <=> 5,10-Methylenetetrahydrofolate + Ammonia + CO2 + NADH + H+ (R01221, EC 1.4.1.27). Catalysed by dihydrolipoyl dehydrogenase: ECHOSC_0451, ECHOSC_0890.
4-Hydroxybenzoate + all-trans-Polyprenyl diphosphate <=> 4-Hydroxy-3-polyprenylbenzoate. all-trans-Polyprenyl diphosphate + 4-Hydroxybenzoate <=> 4-Hydroxy-3-polyprenylbenzoate + Diphosphate (R05000, EC 2.5.1.39). Catalysed by 4-hydroxybenzoate polyprenyltransferase: ubiA (ECHOSC_0385).
2-Polyprenyl-6-hydroxyphenol <=> 2-Polyprenyl-6-methoxyphenol. 2-Polyprenyl-6-hydroxyphenol + S-Adenosyl-L-methionine <=> 2-Polyprenyl-6-methoxyphenol + S-Adenosyl-L-homocysteine (R08769, EC 2.1.1.222). Catalysed by 2-polyprenyl-6-hydroxyphenyl methylase / 3-demethylubiquinone-9 3-methyltransferase: ubiG (ECHOSC_0570).
2-Polyprenyl-6-methoxyphenol <=> 2-Methoxy-6-all-trans-polyprenyl-1,4-benzoquinol. 2-Polyprenyl-6-methoxyphenol + Oxygen <=> 2-Methoxy-6-all-trans-polyprenyl-1,4-benzoquinol + H2O (R12658, EC 1.14.13.-). Catalysed by 2-octaprenyl-6-methoxyphenol hydroxylase: ECHOSC_0012.
3-Demethylubiquinol <=> Ubiquinol. S-Adenosyl-L-methionine + 3-Demethylubiquinol <=> S-Adenosyl-L-homocysteine + Ubiquinol (R12657, EC 2.1.1.64). Catalysed by 2-polyprenyl-6-hydroxyphenyl methylase / 3-demethylubiquinone-9 3-methyltransferase: ubiG.
Coproporphyrin III <=> Fe-coproporphyrin III. Fe-coproporphyrin III + 2 H+ <=> Coproporphyrin III + Fe2+ (R11329, EC 4.99.1.9). Catalysed by protoporphyrin/coproporphyrin ferrochelatase: hemH.
(Z)-But-2-ene-1,2,3-tricarboxylate <=> (2S,3R)-3-Hydroxybutane-1,2,3-tricarboxylate. (2S,3R)-3-Hydroxybutane-1,2,3-tricarboxylate <=> (Z)-But-2-ene-1,2,3-tricarboxylate + H2O (R04425, EC 4.2.1.99). Catalysed by aconitate hydratase A / 2-methylisocitrate dehydratase: ECHOSC_0142.
Oxaloacetate <=> L-Aspartate. L-Aspartate + 2-Oxoglutarate <=> Oxaloacetate + L-Glutamate (R00355, EC 2.6.1.1). Catalysed by aspartate aminotransferase: ECHOSC_0662.
Glycine <=> 5-Aminolevulinate. Succinyl-CoA + Glycine <=> 5-Aminolevulinate + CoA + CO2 (R00830, EC 2.3.1.37). Catalysed by 5-aminolevulinate synthase: hemA (ECHOSC_0987).
Shikimate 3-phosphate <=> 5-O-(1-Carboxyvinyl)-3-phosphoshikimate. Phosphoenolpyruvate + Shikimate 3-phosphate <=> Orthophosphate + 5-O-(1-Carboxyvinyl)-3-phosphoshikimate (R03460, EC 2.5.1.19). Catalysed by 3-phosphoshikimate 1-carboxyvinyltransferase: ECHOSC_0830.
3-Amino-2-oxopropyl phosphate <=> Pyridoxine phosphate. 3-Amino-2-oxopropyl phosphate + 1-Deoxy-D-xylulose 5-phosphate <=> Pyridoxine phosphate + Orthophosphate + 2 H2O (R05838, EC 2.6.99.2). Catalysed by pyridoxine 5-phosphate synthase: pdxJ (ECHOSC_0725).
Pyridoxine phosphate <=> Pyridoxal phosphate. Pyridoxine phosphate + Oxygen <=> Hydrogen peroxide + Pyridoxal phosphate (R00278, EC 1.4.3.5). Catalysed by pyridoxamine 5'-phosphate oxidase: pdxH (ECHOSC_0835).
IMP <=> Inosine. IMP + H2O <=> Inosine + Orthophosphate (R01126, EC 3.1.3.5). Catalysed by 5'/3'-nucleotidase: surE (ECHOSC_0711).
AMP <=> Adenosine. AMP + H2O <=> Adenosine + Orthophosphate (R00183, EC 3.1.3.5). Catalysed by 5'/3'-nucleotidase: surE.
Ammonia <=> L-Glutamine. ATP + L-Glutamate + Ammonia <=> ADP + Orthophosphate + L-Glutamine (R00253, EC 6.3.1.2). Catalysed by glutamine synthetase: ECHOSC_0881, glnA (ECHOSC_0990).
(2R)-3-Sulfolactate <=> 3-Sulfopyruvate. (2R)-3-Sulfolactate + NAD+ <=> 3-Sulfopyruvate + NADH + H+ (R07136, EC 1.1.1.37). Catalysed by malate dehydrogenase: mdh.
L-Tyrosine <=> 3-(4-Hydroxyphenyl)pyruvate. L-Tyrosine + 2-Oxoglutarate <=> 3-(4-Hydroxyphenyl)pyruvate + L-Glutamate (R00734, EC 2.6.1.1). Catalysed by aspartate aminotransferase: ECHOSC_0662.
8-Amino-7-(carboxyamino)nonanoate <=> Dethiobiotin. 8-Amino-7-(carboxyamino)nonanoate + ATP <=> Dethiobiotin + ADP + Orthophosphate (R12934, EC 6.3.3.3). Catalysed by dethiobiotin synthetase: bioD.
(S)-1-Pyrroline-5-carboxylate <=> L-Proline. L-Proline + NADP+ <=> (S)-1-Pyrroline-5-carboxylate + NADPH + H+ (R01251, EC 1.5.1.2). Catalysed by pyrroline-5-carboxylate reductase: ECHOSC_0019.
Dihydrolipoylprotein <=> Lipoylprotein. Dihydrolipoylprotein + NAD+ <=> Lipoylprotein + NADH + H+ (R03815, EC 1.8.1.4). Catalysed by dihydrolipoyl dehydrogenase: ECHOSC_0451, ECHOSC_0890.
1-Acyl-sn-glycerol 3-phosphate <=> Phosphatidate. Phosphatidate + CoA <=> 1-Acyl-sn-glycerol 3-phosphate + Acyl-CoA (R02241, EC 2.3.1.51). Catalysed by 1-acyl-sn-glycerol-3-phosphate acyltransferase: ECHOSC_1003.
(S)-1-Pyrroline-5-carboxylate <=> L-Proline. L-Proline + NAD+ <=> (S)-1-Pyrroline-5-carboxylate + NADH + H+ (R01248, EC 1.5.1.2). Catalysed by pyrroline-5-carboxylate reductase: ECHOSC_0019.
GMP <=> Guanosine. GMP + H2O <=> Guanosine + Orthophosphate (R01227, EC 3.1.3.5). Catalysed by 5'/3'-nucleotidase: surE.
Phenylpyruvate <=> L-Phenylalanine. L-Phenylalanine + 2-Oxoglutarate <=> Phenylpyruvate + L-Glutamate (R00694, EC 2.6.1.1). Catalysed by aspartate aminotransferase: ECHOSC_0662.
Ubiquinone + NADH + H+ => Ubiquinol + NAD+. Ubiquinone + NADH + H+ + 4 H+ <=> Ubiquinol + NAD+ + 4 H+ (R11945, EC 7.1.1.2). Catalysed by NADH-quinone oxidoreductase subunit C: nuoC (ECHOSC_0708); NADH-quinone oxidoreductase subunit E: nuoE (ECHOSC_0548); NADH-quinone oxidoreductase subunit F: nuoF (ECHOSC_0488); NADH-quinone oxidoreductase subunit G: nuoG (ECHOSC_0551); NADH-quinone oxidoreductase subunit I: nuoI (ECHOSC_0621); NADH-quinone oxidoreductase subunit M: ECHOSC_0494; NADH-quinone oxidoreductase subunit N: ECHOSC_0495.
D-Ribose 5-phosphate <=> 5-Phospho-alpha-D-ribose 1-diphosphate. ATP + D-Ribose 5-phosphate <=> AMP + 5-Phospho-alpha-D-ribose 1-diphosphate (R01049, EC 2.7.6.1). Catalysed by ribose-phosphate pyrophosphokinase: prs (ECHOSC_0146).
2-Oxoadipate <=> Glutaryl-CoA. 2-Oxoadipate + CoA + NAD+ <=> Glutaryl-CoA + CO2 + NADH + H+ (R01933, EC 1.2.1.-). Catalysed by dihydrolipoyl dehydrogenase: ECHOSC_0451, ECHOSC_0890; 2-oxoglutarate dehydrogenase E2 component (dihydrolipoamide succinyltransferase): sucB.
Malonyl-[acyl-carrier protein] + Hexadecanoyl-[acp] <=> 3-Oxostearoyl-[acp]. Hexadecanoyl-[acp] + Malonyl-[acyl-carrier protein] <=> 3-Oxostearoyl-[acp] + Acyl-carrier protein + CO2 (R07762, EC 2.3.1.179). Catalysed by 3-oxoacyl-[acyl-carrier-protein] synthase II: fabF.
3-Oxostearoyl-[acp] <=> (3R)-3-Hydroxyoctadecanoyl-[acyl-carrier protein]. 3-Oxostearoyl-[acp] + NADPH + H+ <=> (3R)-3-Hydroxyoctadecanoyl-[acyl-carrier protein] + NADP+ (R07763, EC 1.1.1.100). Catalysed by 3-oxoacyl-[acyl-carrier protein] reductase: fabG.
(3R)-3-Hydroxyoctadecanoyl-[acyl-carrier protein] <=> (2E)-Octadecenoyl-[acp]. (3R)-3-Hydroxyoctadecanoyl-[acyl-carrier protein] <=> (2E)-Octadecenoyl-[acp] + H2O (R07764, EC 2.3.1.-, 4.2.1.-). Catalysed by 3-hydroxyacyl-[acyl-carrier-protein] dehydratase: fabZ.
(2E)-Octadecenoyl-[acp] <=> Octadecanoyl-[acyl-carrier protein]. (2E)-Octadecenoyl-[acp] + NADH + H+ <=> Octadecanoyl-[acyl-carrier protein] + NAD+ (R07765, EC 1.3.1.9). Catalysed by enoyl-[acyl-carrier protein] reductase I: fabI; enoyl-[acyl-carrier protein] reductase II: ECHOSC_0873.
CoA <=> Acyl-carrier protein. CoA + Apo-[acyl-carrier protein] <=> Adenosine 3',5'-bisphosphate + Acyl-carrier protein (R01625, EC 2.7.8.7). Catalysed by holo-[acyl-carrier protein] synthase: ECHOSC_0556, ECHOSC_0669.
L-Glutamate <=> L-Glutamine. L-Glutamine + H2O <=> L-Glutamate + Ammonia (R00256, EC 3.5.1.2, 6.3.5.5). Catalysed by carbamoyl-phosphate synthase large subunit: carB; carbamoyl-phosphate synthase small subunit: carA; phosphoribosylformylglycinamidine synthase subunit PurQ / glutaminase: ECHOSC_0316.
L-Glutamate <=> (S)-1-Pyrroline-5-carboxylate. (S)-1-Pyrroline-5-carboxylate + NAD+ + 2 H2O <=> L-Glutamate + NADH + H+ (R00707, EC 1.2.1.88). Catalysed by RHH-type transcriptional regulator, proline utilization regulon repressor / proline dehydrogenase / delta 1-pyrroline-5-carboxylate dehydrogenase: ECHOSC_0601.
2-Oxoglutarate <=> L-Glutamate. L-Glutamate + NAD+ + H2O <=> 2-Oxoglutarate + Ammonia + NADH + H+ (R00243, EC 1.4.1.2). Catalysed by glutamate dehydrogenase: ECHOSC_0692.
(4R)-4-Hydroxy-2-oxoglutarate <=> L-erythro-4-Hydroxyglutamate. L-erythro-4-Hydroxyglutamate + 2-Oxoglutarate <=> (4R)-4-Hydroxy-2-oxoglutarate + L-Glutamate (R05052, EC 2.6.1.1). Catalysed by aspartate aminotransferase: ECHOSC_0662.
L-erythro-4-Hydroxyglutamate <=> L-1-Pyrroline-3-hydroxy-5-carboxylate. L-1-Pyrroline-3-hydroxy-5-carboxylate + NAD+ + 2 H2O <=> L-erythro-4-Hydroxyglutamate + NADH + H+ (R04444, EC 1.2.1.88). Catalysed by RHH-type transcriptional regulator, proline utilization regulon repressor / proline dehydrogenase / delta 1-pyrroline-5-carboxylate dehydrogenase: ECHOSC_0601.
L-erythro-4-Hydroxyglutamate <=> L-1-Pyrroline-3-hydroxy-5-carboxylate. L-1-Pyrroline-3-hydroxy-5-carboxylate + NADP+ + 2 H2O <=> L-erythro-4-Hydroxyglutamate + NADPH + H+ (R04445, EC 1.2.1.88). Catalysed by RHH-type transcriptional regulator, proline utilization regulon repressor / proline dehydrogenase / delta 1-pyrroline-5-carboxylate dehydrogenase: ECHOSC_0601.
L-erythro-4-Hydroxyglutamate <=> L-4-Hydroxyglutamate semialdehyde. L-erythro-4-Hydroxyglutamate + NADH + H+ <=> L-4-Hydroxyglutamate semialdehyde + NAD+ + H2O (R05051, EC 1.2.1.88). Catalysed by RHH-type transcriptional regulator, proline utilization regulon repressor / proline dehydrogenase / delta 1-pyrroline-5-carboxylate dehydrogenase: ECHOSC_0601.
alpha-D-Ribose 1,2-cyclic phosphate 5-phosphate <=> D-Ribose 1,5-bisphosphate. alpha-D-Ribose 1,2-cyclic phosphate 5-phosphate + H2O <=> D-Ribose 1,5-bisphosphate (R10205, EC 3.1.4.55). Catalysed by phosphoribosyl 1,2-cyclic phosphate phosphodiesterase: ECHOSC_0882.
Pyruvate <=> Acetyl-CoA. Pyruvate + CoA + NAD+ <=> Acetyl-CoA + CO2 + NADH + H+ (R00209, EC 1.2.1.104). Catalysed by pyruvate dehydrogenase E1 component subunit alpha: pdhA (ECHOSC_0191); pyruvate dehydrogenase E1 component subunit beta: ECHOSC_0938; dihydrolipoyl dehydrogenase: ECHOSC_0451, ECHOSC_0890; pyruvate dehydrogenase E2 component (dihydrolipoyllysine-residue acetyltransferase): ECHOSC_0981.
L-Cysteate <=> 3-Sulfopyruvate. L-Cysteate + 2-Oxoglutarate <=> 3-Sulfopyruvate + L-Glutamate (R02433, EC 2.6.1.1). Catalysed by aspartate aminotransferase: ECHOSC_0662.
3-Sulfinylpyruvate <=> 3-Sulfino-L-alanine. 3-Sulfino-L-alanine + 2-Oxoglutarate <=> 3-Sulfinylpyruvate + L-Glutamate (R02619, EC 2.6.1.1). Catalysed by aspartate aminotransferase: ECHOSC_0662.
L-Cysteine + [Enzyme]-cysteine <=> [Enzyme]-S-sulfanylcysteine. [Enzyme]-cysteine + L-Cysteine <=> [Enzyme]-S-sulfanylcysteine + L-Alanine (R07460, EC 2.8.1.7). Catalysed by cysteine desulfurase: iscS (ECHOSC_0562).
Mercaptopyruvate <=> L-Cysteine. L-Cysteine + 2-Oxoglutarate <=> Mercaptopyruvate + Glutamate (R00896, EC 2.6.1.1). Catalysed by aspartate aminotransferase: ECHOSC_0662.
2-Oxoglutarate <=> Succinyl-CoA. 2-Oxoglutarate + CoA + NAD+ <=> Succinyl-CoA + CO2 + NADH + H+ (R08549, EC 1.2.1.105). Catalysed by 2-oxoglutarate dehydrogenase E1 component: sucA; dihydrolipoyl dehydrogenase: ECHOSC_0451, ECHOSC_0890; 2-oxoglutarate dehydrogenase E2 component (dihydrolipoamide succinyltransferase): sucB.
D-Glutamate <=> D-Glutamine. D-Glutamine + H2O <=> D-Glutamate + Ammonia (R01579, EC 3.5.1.2). Catalysed by phosphoribosylformylglycinamidine synthase subunit PurQ / glutaminase: ECHOSC_0316.
Itaconate <=> Itaconyl-CoA. ATP + Itaconate + CoA <=> ADP + Orthophosphate + Itaconyl-CoA (R02404, EC 6.2.1.5). Catalysed by succinyl-CoA synthetase alpha subunit: ECHOSC_0878; succinyl-CoA synthetase beta subunit: sucC.
Xanthosine 5'-phosphate <=> Xanthosine. Xanthosine 5'-phosphate + H2O <=> Xanthosine + Orthophosphate (R02719, EC 3.1.3.5). Catalysed by 5'/3'-nucleotidase: surE.
dGTP <=> Deoxyguanosine. dGTP + H2O <=> Deoxyguanosine + Triphosphate (R01856, EC 3.1.5.1). Catalysed by dGTPase: dgt (ECHOSC_0618).
Deoxyguanosine <=> dGMP. dGMP + H2O <=> Deoxyguanosine + Orthophosphate (R01968, EC 3.1.3.5). Catalysed by 5'/3'-nucleotidase: surE.
Tetrahydrofolate <=> 10-Formyltetrahydrofolate. L-Methionyl-tRNA + 10-Formyltetrahydrofolate <=> Tetrahydrofolate + N-Formylmethionyl-tRNA (R03940, EC 2.1.2.9). Catalysed by methionyl-tRNA formyltransferase: fmt (ECHOSC_0807).
Tetrahydrofolate <=> 5,10-Methenyltetrahydrofolate. 5'-Phosphoribosylglycinamide + 5,10-Methenyltetrahydrofolate + H2O <=> 5'-Phosphoribosyl-N-formylglycinamide + Tetrahydrofolate (R04326, EC 2.1.2.2). Catalysed by phosphoribosylglycinamide formyltransferase 1: purN.
dADP <=> dAMP. ATP + dAMP <=> ADP + dADP (R01547, EC 2.7.4.3). Catalysed by adenylate kinase: ECHOSC_0376.
dAMP <=> Deoxyadenosine. dAMP + H2O <=> Deoxyadenosine + Orthophosphate (R02088, EC 3.1.3.5). Catalysed by 5'/3'-nucleotidase: surE.
Dimethylallyl diphosphate <=> tRNA containing 6-isopentenyladenosine. Dimethylallyl diphosphate + tRNA adenine <=> Diphosphate + tRNA containing 6-isopentenyladenosine (R01122, EC 2.5.1.75). Catalysed by tRNA dimethylallyltransferase: miaA (ECHOSC_0523).
CTP <=> CMP. CTP + H2O <=> CMP + Diphosphate (R00515, EC 3.6.1.-). Catalysed by nucleoside triphosphate pyrophosphatase: maf (ECHOSC_0454).
CMP <=> Cytidine. CMP + H2O <=> Cytidine + Orthophosphate (R00511, EC 3.1.3.5). Catalysed by 5'/3'-nucleotidase: surE.
CDP <=> CMP. ATP + CMP <=> ADP + CDP (R00512, EC 2.7.4.25). Catalysed by CMP/dCMP kinase: cmk (ECHOSC_0350).
dCTP <=> dUTP. dCTP + H2O <=> dUTP + Ammonia (R02325, EC 3.5.4.13). Catalysed by dCTP deaminase: dcd (ECHOSC_0254).
dUDP <=> dUMP. ATP + dUMP <=> ADP + dUDP (R02098, EC 2.7.4.9). Catalysed by dTMP kinase: tmk.
L-Serine <=> 5,10-Methylenetetrahydromethanopterin. L-Serine + 5,6,7,8-Tetrahydromethanopterin <=> 5,10-Methylenetetrahydromethanopterin + Glycine + H2O (R09099, EC 2.1.2.1). Catalysed by glycine hydroxymethyltransferase: ECHOSC_0269.
Uroporphyrinogen I <=> Coproporphyrinogen I. Uroporphyrinogen I <=> Coproporphyrinogen I + 4 CO2 (R04972, EC 4.1.1.37). Catalysed by uroporphyrinogen decarboxylase: hemE.
Heme <=> Heme O. Heme + H2O + trans,trans-Farnesyl diphosphate <=> Heme O + Diphosphate (R07411, EC 2.5.1.141). Catalysed by heme o synthase: cyoE (ECHOSC_0164).
Heme O <=> Heme A. Heme O + H2O + 2 Acceptor <=> Heme A + 2 Reduced acceptor (R07412, EC 1.17.99.9). Catalysed by heme a synthase: ECHOSC_0252.
Hydroxyproline <=> L-1-Pyrroline-3-hydroxy-5-carboxylate. Hydroxyproline + NAD+ <=> L-1-Pyrroline-3-hydroxy-5-carboxylate + NADH + H+ (R03291, EC 1.5.1.2). Catalysed by pyrroline-5-carboxylate reductase: ECHOSC_0019.
Hydroxyproline <=> L-1-Pyrroline-3-hydroxy-5-carboxylate. Hydroxyproline + NADP+ <=> L-1-Pyrroline-3-hydroxy-5-carboxylate + NADPH + H+ (R03293, EC 1.5.1.2). Catalysed by pyrroline-5-carboxylate reductase: ECHOSC_0019.
UMP <=> UTP. UTP + H2O <=> UMP + Diphosphate (R00662, EC 3.6.1.-). Catalysed by nucleoside triphosphate pyrophosphatase: maf.
UMP <=> Uridine. UMP + H2O <=> Uridine + Orthophosphate (R00963, EC 3.1.3.5). Catalysed by 5'/3'-nucleotidase: surE.
Thiamin diphosphate <=> Thiamin triphosphate. Thiamin diphosphate + ADP <=> Thiamin triphosphate + AMP (R11319, EC 2.7.4.3). Catalysed by adenylate kinase: ECHOSC_0376.
2-Polyprenyl-6-methoxyphenol <=> 2-Polyprenyl-6-methoxy-1,4-benzoquinone. 2-Polyprenyl-6-methoxyphenol + Oxygen <=> 2-Polyprenyl-6-methoxy-1,4-benzoquinone + H2O (R08773, EC 1.14.13.-). Catalysed by 2-octaprenyl-6-methoxyphenol hydroxylase: ECHOSC_0012.
Nicotinate D-ribonucleotide <=> Nicotinate D-ribonucleoside. Nicotinate D-ribonucleotide + H2O <=> Nicotinate D-ribonucleoside + Orthophosphate (R03346, EC 3.1.3.5). Catalysed by 5'/3'-nucleotidase: surE.
NAD+ <=> NADP+. ATP + NAD+ <=> ADP + NADP+ (R00104, EC 2.7.1.23). Catalysed by NAD+ kinase: ECHOSC_0196.
dGDP <=> dGMP. ATP + dGMP <=> ADP + dGDP (R02090, EC 2.7.4.8). Catalysed by guanylate kinase: gmk.
dCDP <=> dCMP. ATP + dCMP <=> ADP + dCDP (R01665, EC 2.7.4.25). Catalysed by CMP/dCMP kinase: cmk.
Pyridoxal phosphate <=> Pyridoxamine phosphate. Pyridoxamine phosphate + H2O + Oxygen <=> Pyridoxal phosphate + Ammonia + Hydrogen peroxide (R00277, EC 1.4.3.5). Catalysed by pyridoxamine 5'-phosphate oxidase: pdxH.
dTTP <=> dTMP. dTTP + H2O <=> dTMP + Diphosphate (R11323, EC 3.6.1.-). Catalysed by nucleoside triphosphate pyrophosphatase: maf.
Thymidine <=> dTMP. dTMP + H2O <=> Thymidine + Orthophosphate (R01569, EC 3.1.3.5). Catalysed by 5'/3'-nucleotidase: surE.
7,8-Diaminononanoate <=> 8-Amino-7-(carboxyamino)nonanoate. 7,8-Diaminononanoate + CO2 <=> 8-Amino-7-(carboxyamino)nonanoate (R12933, EC 6.3.3.3). Catalysed by dethiobiotin synthetase: bioD.
3-Hydroxypimeloyl-CoA <=> 3-Oxopimeloyl-CoA. 3-Hydroxypimeloyl-CoA + NAD+ <=> 3-Oxopimeloyl-CoA + NADH + H+ (R05305, EC 1.1.1.35). Catalysed by 3-hydroxyacyl-CoA dehydrogenase: ECHOSC_0521.
Biotin <=> Biotinyl-5'-AMP. ATP + Biotin <=> Diphosphate + Biotinyl-5'-AMP (R01074, EC 6.3.4.15). Catalysed by BirA family transcriptional regulator, biotin operon repressor / biotin---[acetyl-CoA-carboxylase] ligase: ECHOSC_0763.
Biotinyl-5'-AMP <=> Holo-[carboxylase]. Biotinyl-5'-AMP + Apo-[carboxylase] <=> AMP + Holo-[carboxylase] (R05145, EC 6.3.4.15). Catalysed by BirA family transcriptional regulator, biotin operon repressor / biotin---[acetyl-CoA-carboxylase] ligase: ECHOSC_0763.
7,8-Dihydrobiopterin <=> Biopterin. 7,8-Dihydrobiopterin + NADP+ <=> Biopterin + NADPH + H+ (R12644, EC 1.5.1.33). Catalysed by pteridine reductase: ECHOSC_0896.
Tetrahydrobiopterin <=> Biopterin. Tetrahydrobiopterin + 2 NADP+ <=> Biopterin + 2 NADPH + 2 H+ (R01812, EC 1.5.1.33). Catalysed by pteridine reductase: ECHOSC_0896.
Tetrahydrobiopterin <=> 7,8-Dihydrobiopterin. Tetrahydrobiopterin + NADP+ <=> 7,8-Dihydrobiopterin + NADPH + H+ (R11765, EC 1.5.1.33). Catalysed by pteridine reductase: ECHOSC_0896.
L-Glutamate 5-semialdehyde <=> L-Glutamate. L-Glutamate 5-semialdehyde + NAD+ + H2O <=> L-Glutamate + NADH + H+ (R00245, EC 1.2.1.88). Catalysed by RHH-type transcriptional regulator, proline utilization regulon repressor / proline dehydrogenase / delta 1-pyrroline-5-carboxylate dehydrogenase: ECHOSC_0601.
sn-Glycerol 3-phosphate <=> Glycerone phosphate. sn-Glycerol 3-phosphate + NAD+ <=> Glycerone phosphate + NADH + H+ (R00842, EC 1.1.1.94). Catalysed by glycerol-3-phosphate dehydrogenase (NAD(P)+): ECHOSC_0299.
sn-Glycerol 3-phosphate <=> Glycerone phosphate. sn-Glycerol 3-phosphate + NADP+ <=> Glycerone phosphate + NADPH + H+ (R00844, EC 1.1.1.94). Catalysed by glycerol-3-phosphate dehydrogenase (NAD(P)+): ECHOSC_0299.
sn-Glycerol 3-phosphate <=> 1-Acyl-sn-glycerol 3-phosphate. Acyl phosphate + sn-Glycerol 3-phosphate <=> 1-Acyl-sn-glycerol 3-phosphate + Orthophosphate (R12241, EC 2.3.1.275). Catalysed by acyl phosphate:glycerol-3-phosphate acyltransferase: plsY (ECHOSC_0004).
CDP-diacylglycerol <=> Phosphatidylglycerophosphate. CDP-diacylglycerol + sn-Glycerol 3-phosphate <=> CMP + Phosphatidylglycerophosphate (R01801, EC 2.7.8.5). Catalysed by CDP-diacylglycerol---glycerol-3-phosphate 3-phosphatidyltransferase: pgsA (ECHOSC_0101).
Phosphatidylglycerophosphate <=> Phosphatidylglycerol. Phosphatidylglycerophosphate + H2O <=> Phosphatidylglycerol + Orthophosphate (R02029, EC 3.1.3.27). Catalysed by phosphatidylglycerophosphatase A: ECHOSC_0815.
ITP <=> IDP. ATP + IDP <=> ADP + ITP (R00722, EC 2.7.4.6). Catalysed by nucleoside-diphosphate kinase: ECHOSC_0067.
Acyl-[acyl-carrier protein] <=> trans-2,3-Dehydroacyl-[acyl-carrier protein]. Acyl-[acyl-carrier protein] + NADP+ <=> trans-2,3-Dehydroacyl-[acyl-carrier protein] + NADPH + H+ (R01404, EC 1.3.1.10). Catalysed by enoyl-[acyl-carrier protein] reductase I: fabI.
Deoxycytidine <=> dCMP. dCMP + H2O <=> Deoxycytidine + Orthophosphate (R01664, EC 3.1.3.5). Catalysed by 5'/3'-nucleotidase: surE.
Pyridoxal <=> Pyridoxamine. Pyridoxamine + H2O + Oxygen <=> Pyridoxal + Ammonia + Hydrogen peroxide (R01710, EC 1.4.3.5). Catalysed by pyridoxamine 5'-phosphate oxidase: pdxH.
Pyridoxal <=> Pyridoxine. Pyridoxine + Oxygen <=> Pyridoxal + Hydrogen peroxide (R01711, EC 1.4.3.5). Catalysed by pyridoxamine 5'-phosphate oxidase: pdxH.
Nicotinamide-beta-riboside <=> Nicotinamide D-ribonucleotide. Nicotinamide D-ribonucleotide + H2O <=> Nicotinamide-beta-riboside + Orthophosphate (R02323, EC 3.1.3.5). Catalysed by 5'/3'-nucleotidase: surE.
Nicotinamide D-ribonucleotide <=> NAD+. ATP + Nicotinamide D-ribonucleotide <=> Diphosphate + NAD+ (R00137, EC 2.7.7.18). Catalysed by nicotinate-nucleotide adenylyltransferase: ECHOSC_0726.
Nicotinamide D-ribonucleotide <=> Nicotinate D-ribonucleotide. Nicotinamide D-ribonucleotide + H2O <=> Nicotinate D-ribonucleotide + Ammonia (R02322, EC 3.5.1.42). Catalysed by nicotinamide-nucleotide amidase: ECHOSC_0027.
Deoxyuridine <=> dUMP. dUMP + H2O <=> Deoxyuridine + Orthophosphate (R02102, EC 3.1.3.5). Catalysed by 5'/3'-nucleotidase: surE.
3-Oxoacyl-[acyl-carrier protein] <=> (3R)-3-Hydroxyacyl-[acyl-carrier protein]. (3R)-3-Hydroxyacyl-[acyl-carrier protein] + NADP+ <=> 3-Oxoacyl-[acyl-carrier protein] + NADPH + H+ (R02767, EC 1.1.1.100). Catalysed by 3-oxoacyl-[acyl-carrier protein] reductase: fabG.
(3R)-3-Hydroxyacyl-[acyl-carrier protein] <=> trans-2,3-Dehydroacyl-[acyl-carrier protein]. (3R)-3-Hydroxyacyl-[acyl-carrier protein] <=> trans-2,3-Dehydroacyl-[acyl-carrier protein] + H2O (R10208, EC 4.2.1.59). Catalysed by 3-hydroxyacyl-[acyl-carrier-protein] dehydratase: fabZ.
Pantetheine <=> Pantetheine 4'-phosphate. ATP + Pantetheine <=> ADP + Pantetheine 4'-phosphate (R02971, EC 2.7.1.33). Catalysed by type III pantothenate kinase: coaX.
3'-AMP <=> Adenosine. 3'-AMP + H2O <=> Adenosine + Orthophosphate (R01562, EC 3.1.3.6). Catalysed by 5'/3'-nucleotidase: surE.
3'-UMP <=> Uridine. 3'-UMP + H2O <=> Uridine + Orthophosphate (R01877, EC 3.1.3.6). Catalysed by 5'/3'-nucleotidase: surE.
Carbamate <=> Carbamoyl phosphate. ATP + Carbamate <=> ADP + Carbamoyl phosphate (R01395, EC 6.3.5.5). Catalysed by carbamoyl-phosphate synthase large subunit: carB; carbamoyl-phosphate synthase small subunit: carA.
D-Allose 6-phosphate <=> D-Allulose 6-phosphate (R09030, EC 5.3.1.6). Catalysed by ribose 5-phosphate isomerase B: rpiB.
Glutaminyl-tRNA <=> L-Glutamyl-tRNA(Gln). Glutaminyl-tRNA + L-Glutamate + Orthophosphate + ADP <=> L-Glutamyl-tRNA(Gln) + L-Glutamine + ATP + H2O (R03905, EC 6.3.5.7). Catalysed by aspartyl-tRNA(Asn)/glutamyl-tRNA(Gln) amidotransferase subunit A: gatA (ECHOSC_0633); aspartyl-tRNA(Asn)/glutamyl-tRNA(Gln) amidotransferase subunit B: gatB (ECHOSC_0732); aspartyl-tRNA(Asn)/glutamyl-tRNA(Gln) amidotransferase subunit C: gatC (ECHOSC_0145).
3'-CMP <=> Cytidine. 3'-CMP + H2O <=> Cytidine + Orthophosphate (R02370, EC 3.1.3.6). Catalysed by 5'/3'-nucleotidase: surE.
L-Selenomethionine <=> Selenomethionyl-tRNA(Met). ATP + L-Selenomethionine + tRNA(Met) <=> AMP + Diphosphate + Selenomethionyl-tRNA(Met) (R04773, EC 6.1.1.10). Catalysed by methionyl-tRNA synthetase: metG (ECHOSC_0168).
Guanosine 3'-phosphate <=> Guanosine. Guanosine 3'-phosphate + H2O <=> Guanosine + Orthophosphate (R02148, EC 3.1.3.6). Catalysed by 5'/3'-nucleotidase: surE.
(S)-2-Aminobutanoate <=> gamma-L-Glutamyl-L-2-aminobutyrate. ATP + L-Glutamate + (S)-2-Aminobutanoate <=> ADP + Orthophosphate + gamma-L-Glutamyl-L-2-aminobutyrate (R10993, EC 6.3.2.2). Catalysed by glutamate---cysteine ligase: gshA.
gamma-L-Glutamyl-L-2-aminobutyrate <=> Ophthalmate. ATP + gamma-L-Glutamyl-L-2-aminobutyrate + Glycine <=> ADP + Orthophosphate + Ophthalmate (R10994, EC 6.3.2.3). Catalysed by glutathione synthase: gshB.
Acyl-[acyl-carrier protein] <=> Acyl phosphate. Acyl-[acyl-carrier protein] + Orthophosphate <=> Acyl phosphate + Acyl-carrier protein (R12240, EC 2.3.1.274). Catalysed by phosphate acyltransferase: plsX (ECHOSC_0391).
Acyl-[acyl-carrier protein] + Malonyl-[acyl-carrier protein] <=> 3-Oxoacyl-[acyl-carrier protein] + CO2 + Acyl-carrier protein (R02768, EC 2.3.1.179). Catalysed by 3-oxoacyl-[acyl-carrier-protein] synthase II: fabF.

[Other genes on the map]
petA (ECHOSC_0461): ubiquinol-cytochrome c reductase iron-sulfur subunit [K00411; EC 7.1.1.8]
petB (ECHOSC_0462): ubiquinol-cytochrome c reductase cytochrome b subunit [K00412]
ECHOSC_0463: cytochrome c1 [K00413]
atpB (ECHOSC_0093): F-type H+-transporting ATPase subunit a [K02108]
atpA (ECHOSC_0957): F-type H+/Na+-transporting ATPase subunit alpha [K02111; EC 7.1.2.2, 7.2.2.1]
atpD (ECHOSC_0511): F-type H+/Na+-transporting ATPase subunit beta [K02112; EC 7.1.2.2, 7.2.2.1]
atpH (ECHOSC_0958): F-type H+-transporting ATPase subunit delta [K02113]
ECHOSC_0512: ATP synthase, Delta/Epsilon chain, beta-sandwich domain protein [K02114]
atpG (ECHOSC_0585): F-type H+-transporting ATPase subunit gamma [K02115]
ctaD (ECHOSC_0165): cytochrome c oxidase subunit I [K02274; EC 7.1.1.9]
coxB (ECHOSC_0166): cytochrome c oxidase subunit II [K02275; EC 7.1.1.9]
ECHOSC_0002: cytochrome c oxidase subunit 3 [K02276; EC 7.1.1.9]
ECHOSC_0284: cytochrome c family protein [K08738]

[Modules complete in this genome]
Ornithine biosynthesis, glutamate => ornithine (M00028)
Adenine ribonucleotide biosynthesis, IMP => ADP,ATP (M00049)
Guanine ribonucleotide biosynthesis, IMP => GDP,GTP (M00050)
Pyrimidine ribonucleotide biosynthesis, UMP => UDP/UTP,CDP/CTP (M00052)
Deoxyribonucleotide biosynthesis, ADP/GDP/CDP/UDP => dATP/dGTP/dCTP/dUTP (M00053)
NADH:quinone oxidoreductase, prokaryotes (M00144)
Citrate cycle, first carbon oxidation, oxaloacetate => 2-oxoglutarate (M00010)
PRPP biosynthesis, ribose-5P => PRPP (M00005)
Glutathione biosynthesis, glutamate => glutathione (M00118)
Pentose phosphate pathway, non-oxidative phase, fructose-6P => ribose-5P (M00007)
Lysine biosynthesis, succinyl-DAP pathway, aspartate => lysine (M00016)
Biotin biosynthesis, pimeloyl-ACP/CoA => biotin (M00123)
Cytochrome bc1 complex respiratory unit (M00151)
Cytochrome c oxidase, prokaryotes (M00155)
F-type ATPase, prokaryotes and chloroplasts (M00157)
Fatty acid biosynthesis, elongation (M00083)
Pyruvate oxidation, pyruvate => acetyl-CoA (M00307)
Phosphatidylethanolamine (PE) biosynthesis, PA => PS => PE (M00093)
CAM (Crassulacean acid metabolism), light (M00169)
Arginine biosynthesis, ornithine => arginine (M00844)
Lipoic acid biosynthesis, plants and bacteria, octanoyl-ACP => dihydrolipoyl-E2/H (M00881)
Pyrimidine deoxyribonucleotide biosynthesis, UDP => dTTP (M00938)
Proline degradation, proline => glutamate (M00970)

[Related pathways]
Glycolysis / Gluconeogenesis; Citrate cycle (TCA cycle); Pentose phosphate pathway; Fructose and mannose metabolism; Fatty acid biosynthesis; Fatty acid degradation; Ubiquinone and other terpenoid-quinone biosynthesis; Oxidative phosphorylation; Arginine biosynthesis; Purine metabolism; Pyrimidine metabolism; Alanine, aspartate and glutamate metabolism; Glycine, serine and threonine metabolism; Monobactam biosynthesis; Cysteine and methionine metabolism; Valine, leucine and isoleucine degradation; Lysine biosynthesis; Lysine degradation; Arginine and proline metabolism; Benzoate degradation; Phenylalanine, tyrosine and tryptophan biosynthesis; Selenocompound metabolism; D-Amino acid metabolism; Glutathione metabolism; Peptidoglycan biosynthesis; Glycerolipid metabolism; Inositol phosphate metabolism; Glycerophospholipid metabolism; Pyruvate metabolism; Glyoxylate and dicarboxylate metabolism; Propanoate metabolism; Butanoate metabolism; One carbon pool by folate; Methane metabolism; Carbon fixation by Calvin cycle; Other carbon fixation pathways; Thiamine metabolism; Riboflavin metabolism; Vitamin B6 metabolism; Nicotinate and nicotinamide metabolism; Pantothenate and CoA biosynthesis; Biotin metabolism; Lipoic acid metabolism; Folate biosynthesis; Porphyrin metabolism; Terpenoid backbone biosynthesis; Nitrogen metabolism
